278197.12 (emmamglass/ProbioticsAndWomensHealth): Sphingolipid metabolism
Organism: Pediococcus pentosaceus ATCC 25745
4 reactions and 7 genes.
The model file names no subsystems; reactions are grouped by the subsystem or pathway that their identifiers have in BiGG, VMH, KEGG or MetaCyc, so a group may be only a fragment of its pathway.
Identifiers like ppe:PEPE_0204 are KEGG genes, often of other species, which seem to stand in for this genome's matching genes.

1. R06099, EC 3.2.1.23
   LacCer + H2O <-> alpha-D-Galactose + Glucocerebroside  (cytosol)
   Genes: ppe:PEPE_0204 or ppe:PEPE_0205 or lrs:PX52LOC_03356

2. Sulfatide sulfohydrolase, EC 3.1.6.1, 3.1.6.8
   Sulfatide + H2O <-> Sulfate + H+ + Cerebroside  (cytosol)
   Genes: vir:X953_15095

3. Acylneuraminyl hydrolase, EC 3.2.1.18
   Cerebroside + 5-acetamido-3,5-dideoxy-D-glycero-beta-D-galacto-non-2-ulopyranosonate <-> GM4 + H2O  (cytosol)
   Genes: tpyo:X956_00875

4. Digalactosylceramide galactohydrolase, EC 3.2.1.22
   Digalactosylceramide + H2O <-> beta D-Galactose + Cerebroside  (cytosol)
   Genes: ppe:PEPE_0517 or ppe:PEPE_0513

Genes: ppe:PEPE_0204, ppe:PEPE_0205, lrs:PX52LOC_03356, tpyo:X956_00875, vir:X953_15095, ppe:PEPE_0517, ppe:PEPE_0513